De Novo Triacylglycerol Biosynthesis TG(21:0/19:0/a-15:0) (SMP0160824)

Organism: Bos taurus
Category: Metabolite Pathway / Metabolic
Propagated by homology from SMP0035434

Reactions among these elements:
1. Dihydroxyacetone phosphate + NADH => Glycerol 3-phosphate + NAD; catalysed by Glycerol-3-phosphate dehydrogenase [NAD(+)], cytoplasmic (GPD1)
2. Heneicosanoyl-CoA + Glycerol 3-phosphate => Coenzyme A + LysoPA(21:0/0:0); catalysed by Glycerol-3-phosphate acyltransferase (GNPAT)
3. LysoPA(21:0/0:0) + Nonadecanoyl-CoA => Coenzyme A + PA(21:0/19:0); catalysed by 1-Acyl-sn-glycerol-3-phosphate acyltransferase
4. PA(21:0/19:0) + Water => DG(21:0/19:0/0:0) + Phosphate; catalysed by Phosphatidate phosphatase
5. DG(21:0/19:0/0:0) + Anteisopentadecanoyl-CoA => TG(21:0/19:0/a-15:0) + Coenzyme A; catalysed by Diacylglycerol O-acyltransferase

Proteins:
Glycerol-3-phosphate dehydrogenase [NAD(+)], cytoplasmic (GPD1, Q5EA88)

Metabolites:
Anteisopentadecanoyl-CoA; Coenzyme A; DG(21:0/19:0/0:0); Dihydroxyacetone phosphate; Glycerol 3-phosphate; Heneicosanoyl-CoA; Hydrogen Ion; LysoPA(21:0/0:0); NAD; NADH; Nonadecanoyl-CoA; PA(21:0/19:0); Phosphate; TG(21:0/19:0/a-15:0); Water

Description:
A triglyceride (TG, triacylglycerol, TAG, or triacylglyceride) is an ester derived from glycerol and three fatty acids. Triglycerides are the main constituents of body fat in humans and other animals, as well as vegetable fat. They are also present in the blood to enable the bidirectional transference of adipose fat and blood glucose from the liver, and are a major component of human skin oils. (Wikipedia) De novo biosynthesis of triglycerides is also known as the phosphatidic acid pathway, and it is mainly associated with the liver and adipose tissue. All membrane-localized enzymes are coloured dark green in the image. First, dihydroxyacetone phosphate (or glycerone phosphate) from glycolysis is used by the cytosolic enzyme glycerol-3-phosphate dehydrogenase [NAD(+)] to synthesize sn-glycerol 3-phosphate. Second, the mitochondrial outer membrane enzyme glycerol-3-phosphate acyltransferase esterifies an acyl-group to the sn-1 position of sn-glycerol 3-phosphate to form 1-acyl-sn-glycerol 3-phosphate (lysophosphatidic acid or LPA). The next three steps are localized to the endoplasmic reticulum membrane. The enzyme 1-acyl-sn-glycerol-3-phosphate acyltransferase converts LPA into phosphatidic acid (1,2-diacyl-sn-glycerol 3-phosphate) by esterifying an acyl-group to the sn-2 position of the glycerol backbone. Next, magnesium-dependent phosphatidate phosphatase catalyzes the conversion of phosphatidic acid into diacylglycerol. Last, the enzyme diacylglycerol O-acyltransferase synthesizes triacylglycerol from diacylglycerol and a fatty acyl-CoA.

References:
PMID 16305752, PMID 16276094, PMID 11860120, PMID 19393038, PMID 11827942, PMID 12077321